One subsystem of 1261057.4 (emmamglass/bacterialvaginosis_interactions), a genome-scale metabolic model of Gardnerella vaginalis JCP7275: 3 reactions and 2 genes.
The model file names no subsystems; reactions are grouped by the subsystem or pathway that their identifiers have in BiGG, VMH, KEGG or MetaCyc, so a group may be only a fragment of its pathway.
Gene identifiers with a prefix, such as gvh:HMPREF9231_0704, appear to be sequence matches in KEGG and can belong to other species.

1. O-Phospho-4-hydroxy-L-threonine phospho-lyase (adding water), EC 4.2.3.1
   4-(Phosphonooxy)-threonine + H2O → 4-Hydroxy-L-threonine + Phosphate  (cytosol)
   Genes: gvh:HMPREF9231_0704

2. PYRIDOXINE-4-DEHYDROGENASE-RXN, EC 1.1.1.65
   Pyridoxol + NADP ⇌ Pyridoxal + NADPH + H+  (cytosol)
   Genes: gvg:HMPREF0421_20336

3. ATP:pyridoxal 5'-phosphotransferase, EC 2.7.1.35
   ATP + Pyridoxal ⇌ Pyridoxal phosphate + ADP + H+  (cytosol)

Genes: gvh:HMPREF9231_0704, gvg:HMPREF0421_20336

Subsystem: Vitamin B6 metabolism